Arginine and proline metabolism in an organism or community that the file does not name
Subsystem of S30_minglc_871_04-11-2021 (andreas-wagner-uzh/community-assembly-2022), a genome-scale metabolic model of an organism or community that the file does not name. It holds 15 reactions.
The model file names no subsystems; reactions are grouped by the subsystem or pathway that their identifiers have in BiGG, VMH, KEGG or MetaCyc, so a group may be only a fragment of its pathway.

1. L-Proline,2-oxoglutarate:oxygen oxidoreductase (4-hydroxylating) (R01252)
   O2 + 2-Oxoglutarate + L-Proline => CO2 + Succinate + trans-4-Hydroxy-L-proline  (cytosol)

2. trans-4-Hydroxy-L-proline 2-epimerase (R03296)
   trans-4-Hydroxy-L-proline <=> cis-4-Hydroxy-D-proline  (cytosol)

3. cis-4-Hydroxy-D-proline:oxygen oxidoreductase (deaminating) (R04221)
   O2 + cis-4-Hydroxy-D-proline => H2O2 + 1-Pyrroline-4-hydroxy-2-carboxylate  (cytosol)

4. trans-4-Hydroxy-L-proline:NAD+ oxidoreductase (R03295)
   FAD + trans-4-Hydroxy-L-proline => fadh2 + 3-Hydroxy-L-1-pyrroline-5-carboxylate  (cytosol)

5. trans-4-Hydroxy-L-proline:NAD+ 5-oxidoreductase (R03291)
   NADH + H+ + 3-Hydroxy-L-1-pyrroline-5-carboxylate => NAD + trans-4-Hydroxy-L-proline  (cytosol)

6. L-1-Pyrroline-3-hydroxy-5-carboxylate:NAD+ oxidoreductase (R04444)
   2 H2O + NAD + 3-Hydroxy-L-1-pyrroline-5-carboxylate => NADH + H+ + (2S,4R)-2-amino-4-hydroxypentanedioate  (cytosol)

7. L-Glutamate 5-semialdehyde:NAD+ oxidoreductase (R00245)
   H2O + NAD + glu5sa <=> NADH + L-Glutamate + H+  (cytosol)

8. L-Arginine:glycine amidinotransferase (R01989)
   L-Arginine + 4abut => Ornithine + 4-Guanidinobutanoate  (cytosol)

9. Carbamoyl-phosphate:L-ornithine carbamoyltransferase (R01398)
   Ornithine + cbp => Phosphate + citr-L  (cytosol)

10. L-Histidine:4-aminobutanoate ligase (AMP-forming) (R01991)
   ATP + L-Histidine + 4abut <=> PPi + AMP + Homocarnosine  (cytosol)

11. L-Proline racemase (R01255)
   L-Proline => D-Proline  (cytosol)

12. L-Proline:NAD+ 5-oxidoreductase (R01248)
   NAD + L-Proline <=> NADH + H+ + 1pyr5c  (cytosol)

13. L-Arginine amidinohydrolase (R00551)
   H2O + L-Arginine => Ornithine + urea  (cytosol)

14. N-Carbamoylputrescine amidohydrolase (R01152)
   H2O + N-Carbamoylputrescine => CO2 + NH3 + Putrescine  (cytosol)

15. Acetyl-CoA:alkane-alpha,omega-diamine N-acetyltransferase (R01154)
   Acetyl-CoA + Putrescine => CoA + N-Acetylputrescine  (cytosol)